One subsystem of Lactobacillus brevis strain Q (Tjmoutinho/Lactobacillus), a genome-scale metabolic model of Levilactobacillus brevis: 10 reactions and 5 genes.
The model file names no subsystems; reactions are grouped by the subsystem or pathway that their identifiers have in BiGG, VMH, KEGG or MetaCyc, so a group may be only a fragment of its pathway.

1. ATP:pantothenate 4'-phosphotransferase, EC 2.7.1.33
   ATP + PAN ⇌ ADP + H+ + 4-phosphopantothenate  (cytosol)
   Genes: 1580_._134_._peg_._669 or 1580_._134_._peg_._669

2. (R)-4'-Phosphopantothenate:L-cysteine ligase, EC 6.3.2.5
   CTP + L-Cysteine + 4-phosphopantothenate → PPi + CMP + 2 H+ + (R)-4'-Phosphopantothenoyl-L-cysteine  (cytosol)
   Genes: 1580_._134_._peg_._2034

3. ATP:pantothenate 4'-phosphotransferase, EC 2.7.1.33
   ATP + N-Pantothenoylcysteine ⇌ ADP + H+ + (R)-4'-Phosphopantothenoyl-L-cysteine  (cytosol)
   Genes: 1580_._134_._peg_._669

4. N-[(R)-4'-Phosphopantothenoyl]-L-cysteine carboxy-lyase, EC 4.1.1.36
   H+ + (R)-4'-Phosphopantothenoyl-L-cysteine → CO2 + Phosphopantetheine  (cytosol)
   Genes: 1580_._134_._peg_._2034 and 1580_._134_._peg_._2034

5. ATP:pantetheine-4'-phosphate adenylyltransferase, EC 2.7.7.3
   ATP + Phosphopantetheine ⇌ PPi + Dephospho-CoA  (cytosol)
   Genes: 1580_._134_._peg_._2203

6. ATP:dephospho-CoA 3'-phosphotransferase, EC 2.7.1.24
   ATP + Dephospho-CoA → ADP + CoA + H+  (cytosol)
   Genes: 1580_._134_._peg_._1305

7. ATP:pantothenate 4'-phosphotransferase, EC 2.7.1.33, 2.7.1.34
   ATP + Pantetheine ⇌ ADP + H+ + Phosphopantetheine  (cytosol)
   Genes: 1580_._134_._peg_._669

8. (R)-4'-Phosphopantothenate:L-cysteine ligase, EC 6.3.2.5, 6.3.2.51
   ATP + L-Cysteine + 4-phosphopantothenate → PPi + AMP + 2 H+ + (R)-4'-Phosphopantothenoyl-L-cysteine  (cytosol)
   Genes: 1580_._134_._peg_._2034

9. (R)-Pantoate:NADP+ 2-oxidoreductase, EC 1.1.1.169
   NADP + Pantoate ⇌ NADPH + H+ + 2-Dehydropantoate  (cytosol)
   Genes: 1580_._134_._peg_._1443 or 1580_._134_._peg_._1443

10. CoA:apo-[acyl-carrier-protein] pantetheinephosphotransferase, EC 2.7.8.-, 2.7.8.7
   CoA + apo-ACP → Adenosine 3-5-bisphosphate + ACP  (cytosol)

Subsystem: Pantothenate and CoA biosynthesis